Cardiolipin Biosynthesis CL(i-12:0/i-18:0/i-22:0/24:0) (PW551140)

Organism: Mus musculus
Category: Metabolic
Propagated by homology from PW481302

Description:
Cardiolipin (CL) is an important component of the inner mitochondrial membrane where it constitutes about 20% of the total lipid composition. It is essential for the optimal function of numerous enzymes that are involved in mitochondrial energy metabolism (Wikipedia). Cardiolipin biosynthesis occurs mainly in the mitochondria, but there also exists an alternative synthesis route for CDP-diacylglycerol that takes place in the endoplasmic reticulum. This second route may supplement this pathway. All membrane-localized enzymes are coloured dark green in the image. First, dihydroxyacetone phosphate (or glycerone phosphate) from glycolysis is used by the cytosolic enzyme glycerol-3-phosphate dehydrogenase [NAD(+)] to synthesize sn-glycerol 3-phosphate. Second, the mitochondrial outer membrane enzyme glycerol-3-phosphate acyltransferase esterifies an acyl-group to the sn-1 position of sn-glycerol 3-phosphate to form 1-acyl-sn-glycerol 3-phosphate (lysophosphatidic acid or LPA). Third, the enzyme 1-acyl-sn-glycerol-3-phosphate acyltransferase converts LPA into phosphatidic acid (PA or 1,2-diacyl-sn-glycerol 3-phosphate) by esterifying an acyl-group to the sn-2 position of the glycerol backbone. PA is then transferred to the inner mitochondrial membrane to continue cardiolipin synthesis. Fourth, magnesium-dependent phosphatidate cytidylyltransferase catalyzes the conversion of PA into CDP-diacylglycerol. Fifth, CDP-diacylglycerol--glycerol-3-phosphate 3-phosphatidyltransferase synthesizes phosphatidylglycerophosphate (PGP). Sixth, phosphatidylglycerophosphatase and protein-tyrosine phosphatase dephosphorylates PGP to form phosphatidylglycerol (PG). Last, cardiolipin synthase catalyzes the synthesis of cardiolipin by transferring a phosphatidyl group from a second CDP-diacylglycerol to PG. It requires a divalent metal cation cofactor.

Proteins:
Glycerol-3-phosphate dehydrogenase [NAD(+)], cytoplasmic (Gpd1, P13707); Glycerol-3-phosphate dehydrogenase [NAD(+)], cytoplasmic (Gpd1, Q5DTS5); 1-Acyl-sn-glycerol-3-phosphate acyltransferase epsilon (Agpat5, Q9D1E8); 1-acyl-sn-glycerol-3-phosphate acyltransferase epsilon (Agpat5, Q8CGN6); Phosphatidate cytidylyltransferase 2 (Cds2, Q99L43); Phosphatidate cytidylyltransferase 2 (Cds2, Q6NSU1); CDP-diacylglycerol--glycerol-3-phosphate 3-phosphatidyltransferase, mitochondrial (Pgs1, Q8BHF7); CDP-diacylglycerol--glycerol-3-phosphate 3-phosphatidyltransferase, mitochondrial (Pgs1, Q8R4R7); Phosphatidylglycerophosphatase and protein-tyrosine phosphatase 1 (Ptpmt1, Q66GT5); Phosphatidylglycerophosphatase and protein-tyrosine phosphatase 1 (Ptpmt1, Q9D622); Glycerol-3-phosphate acyltransferase; Cardiolipin synthase

Genes in the diagram:
Gpam, Crls1

Metabolites:
CDP-DG(i-12:0/i-18:0); Coenzyme A; Cytidine monophosphate; Cytidine triphosphate; Dihydroxyacetone phosphate; Glycerol 3-phosphate; Hydrogen Ion; Isododecanoyl-CoA; Isooctadecanoyl-CoA; LysoPA(i-12:0/0:0); NAD; NADH; PA(i-12:0/i-18:0); PG(16:0/16:0); PGP(i-12:0/i-18:0); Phosphate; Pyrophosphate; Water

Reactions among these elements:
1. Dihydroxyacetone phosphate + NADH => Glycerol 3-phosphate + NAD; enzyme: Glycerol-3-phosphate dehydrogenase [NAD(+)], cytoplasmic (Gpd1)
2. Isododecanoyl-CoA + Glycerol 3-phosphate => Coenzyme A + LysoPA(i-12:0/0:0); enzyme: Glycerol-3-phosphate acyltransferase
3. LysoPA(i-12:0/0:0) + Isooctadecanoyl-CoA => PA(i-12:0/i-18:0) + Coenzyme A; enzyme: 1-Acyl-sn-glycerol-3-phosphate acyltransferase epsilon
4. Cytidine triphosphate + PA(i-12:0/i-18:0) => Pyrophosphate + CDP-DG(i-12:0/i-18:0); enzyme: Phosphatidate cytidylyltransferase 2
5. CDP-DG(i-12:0/i-18:0) + Glycerol 3-phosphate => PGP(i-12:0/i-18:0) + Cytidine monophosphate; enzyme: CDP-diacylglycerol--glycerol-3-phosphate 3-phosphatidyltransferase, mitochondrial